Pathway: Biosynthesis of secondary metabolites - Microbacterium sp. che218 (part 2 of 2)
KEGG pathway micm01110
Organism: Microbacterium sp. che218 (Prokaryotes > Bacteria > Actinomycetota > Microbacterium)
Derived from the reference map by orthology, which does not show that the pathway is active here.
Only part of this genome's gene assignments is listed here.

## Further reactions
- 3-Dehydroshikimate <=> 3,4-Dihydroxybenzoate. 3-Dehydroshikimate <=> 3,4-Dihydroxybenzoate + H2O (R01627, EC 4.2.1.118). Catalysed by 3-dehydroshikimate dehydratase: qsuB (CHE218_05890).
- trans,trans-Farnesyl diphosphate <=> di-trans,poly-cis-Undecaprenyl diphosphate. trans,trans-Farnesyl diphosphate + 8 Isopentenyl diphosphate <=> di-trans,poly-cis-Undecaprenyl diphosphate + 8 Diphosphate (R06447, EC 2.5.1.31). Catalysed by undecaprenyl diphosphate synthase: CHE218_04420.
- Acyl-carrier protein + Malonyl-CoA <=> Malonyl-[acyl-carrier protein]. Malonyl-CoA + Acyl-carrier protein <=> CoA + Malonyl-[acyl-carrier protein] (R01626, EC 2.3.1.39). Catalysed by [acyl-carrier-protein] S-malonyltransferase: CHE218_04750.
- Acetyl-CoA <=> Malonyl-CoA. ATP + Acetyl-CoA + HCO3- <=> ADP + Orthophosphate + Malonyl-CoA (R00742, EC 6.4.1.2). Catalysed by acetyl-CoA/propionyl-CoA/long-chain acyl-CoA carboxylase, biotin carboxylase, biotin carboxyl carrier protein: CHE218_12790.
- cis-beta-D-Glucosyl-2-hydroxycinnamate <=> cis-2-Hydroxycinnamate. cis-beta-D-Glucosyl-2-hydroxycinnamate + H2O <=> cis-2-Hydroxycinnamate + D-Glucose (R04998, EC 3.2.1.21). Catalysed by beta-glucosidase: CHE218_29070.
- Malonyl-CoA <=> Dodecanoyl-[acyl-carrier protein]. Malonyl-CoA + Acetyl-CoA <=> Dodecanoyl-[acyl-carrier protein] (R11671). Catalysed by 3-oxoacyl-[acyl-carrier protein] reductase: CHE218_07070, CHE218_22710, CHE218_23770; [acyl-carrier-protein] S-malonyltransferase: CHE218_04750.
- L-Aspartate <=> Oxaloacetate. L-Aspartate + 2-Oxoglutarate <=> Oxaloacetate + L-Glutamate (R00355, EC 2.6.1.1). Catalysed by aspartate aminotransferase: CHE218_28890.
- Phosphoenolpyruvate + Glycerone <=> Pyruvate + Glycerone phosphate (R01012, EC 2.7.1.121). Catalysed by phosphoenolpyruvate---glycerone phosphotransferase subunit DhaK: dhaK (CHE218_10960).
- Pyruvate <=> Phosphoenolpyruvate. ATP + Pyruvate <=> ADP + Phosphoenolpyruvate (R00200, EC 2.7.1.40). Catalysed by pyruvate kinase: pyk (CHE218_06250).
- Pyruvate <=> Acetyl-CoA. Pyruvate + CoA + NAD+ <=> Acetyl-CoA + CO2 + NADH + H+ (R00209, EC 1.2.1.104). Catalysed by pyruvate dehydrogenase E1 component: aceE (CHE218_04770); dihydrolipoyl dehydrogenase: lpdA_1, lpdA_2; pyruvate dehydrogenase E2 component (dihydrolipoyllysine-residue acetyltransferase): sucB (CHE218_04980).
- Oxaloacetate <=> Phosphoenolpyruvate. GTP + Oxaloacetate <=> GDP + Phosphoenolpyruvate + CO2 (R00431, EC 4.1.1.32). Catalysed by phosphoenolpyruvate carboxykinase (GTP): CHE218_13320.
- Oxaloacetate <=> Phosphoenolpyruvate. ITP + Oxaloacetate <=> IDP + Phosphoenolpyruvate + CO2 (R00726, EC 4.1.1.32). Catalysed by phosphoenolpyruvate carboxykinase (GTP): CHE218_13320.
- Sinapyl alcohol <=> Syringyl lignin (R03919, EC 1.11.1.21). Catalysed by catalase-peroxidase: katG (CHE218_12270).
- Dopamine <=> 3,4-Dihydroxyphenylacetaldehyde. Dopamine + H2O + Oxygen <=> 3,4-Dihydroxyphenylacetaldehyde + Ammonia + Hydrogen peroxide (R04300, EC 1.4.3.4). Catalysed by monoamine oxidase: CHE218_17870.
- L-Tyrosine <=> 3-(4-Hydroxyphenyl)pyruvate. L-Tyrosine + 2-Oxoglutarate <=> 3-(4-Hydroxyphenyl)pyruvate + L-Glutamate (R00734, EC 2.6.1.1). Catalysed by aspartate aminotransferase: CHE218_28890.
- Coniferyl alcohol <=> Guaiacyl lignin (R02596, EC 1.11.1.21). Catalysed by catalase-peroxidase: katG.
- 4-Coumaryl alcohol <=> p-Hydroxyphenyl lignin (R04007, EC 1.11.1.21). Catalysed by catalase-peroxidase: katG.
- Dimethylallyl diphosphate <=> tRNA containing 6-isopentenyladenosine. Dimethylallyl diphosphate + tRNA adenine <=> Diphosphate + tRNA containing 6-isopentenyladenosine (R01122, EC 2.5.1.75). Catalysed by tRNA dimethylallyltransferase: miaA (CHE218_10060).
- L-Valine <=> 3-Methyl-2-oxobutanoic acid. L-Valine + H2O + NAD+ <=> 3-Methyl-2-oxobutanoic acid + Ammonia + NADH + H+ (R01434, EC 1.4.1.9). Catalysed by leucine dehydrogenase: CHE218_32590.
- L-Isoleucine <=> (S)-3-Methyl-2-oxopentanoic acid. L-Isoleucine + NAD+ + H2O <=> (S)-3-Methyl-2-oxopentanoic acid + Ammonia + NADH + H+ (R02196, EC 1.4.1.9). Catalysed by leucine dehydrogenase: CHE218_32590.
- 2-Oxoglutarate <=> Succinyl-CoA. 2-Oxoglutarate + CoA + NAD+ <=> Succinyl-CoA + CO2 + NADH + H+ (R08549, EC 1.2.1.105). Catalysed by dihydrolipoyl dehydrogenase: lpdA_1, lpdA_2; multifunctional 2-oxoglutarate metabolism enzyme: CHE218_11970.
- L-Glutamate <=> 2-Oxoglutarate. 2 L-Glutamate + NADP+ <=> L-Glutamine + 2-Oxoglutarate + NADPH + H+ (R00114, EC 1.4.1.13). Catalysed by glutamate synthase (NADPH) large chain: gltB (CHE218_06230).
- L-Glutamate <=> L-Glutamyl 5-phosphate. ATP + L-Glutamate <=> ADP + L-Glutamyl 5-phosphate (R00239, EC 2.7.2.11). Catalysed by glutamate 5-kinase: CHE218_03960.
- N-Acetyl-L-glutamate <=> N-Acetyl-L-glutamate 5-phosphate. ATP + N-Acetyl-L-glutamate <=> ADP + N-Acetyl-L-glutamate 5-phosphate (R02649, EC 2.7.2.8). Catalysed by acetylglutamate kinase: argB (CHE218_09740).
- Uroporphyrinogen I <=> Coproporphyrinogen I. Uroporphyrinogen I <=> Coproporphyrinogen I + 4 CO2 (R04972, EC 4.1.1.37). Catalysed by uroporphyrinogen decarboxylase: hemE.
- Coproporphyrinogen III <=> Coproporphyrin III. Coproporphyrinogen III + 3 Oxygen <=> Coproporphyrin III + 3 Hydrogen peroxide (R04178, EC 1.3.3.15). Catalysed by protoporphyrinogen/coproporphyrinogen III oxidase: hemG.
- Heme O <=> Heme A. Heme O + H2O + 2 Acceptor <=> Heme A + 2 Reduced acceptor (R07412, EC 1.17.99.9). Catalysed by heme a synthase: CHE218_07250.
- 3-Phospho-D-glycerate <=> 3-Phospho-D-glyceroyl phosphate. ATP + 3-Phospho-D-glycerate <=> ADP + 3-Phospho-D-glyceroyl phosphate (R01512, EC 2.7.2.3). Catalysed by phosphoglycerate kinase: CHE218_07450.
- 3-Phospho-D-glycerate <=> 3-Phosphonooxypyruvate. 3-Phospho-D-glycerate + NAD+ <=> 3-Phosphonooxypyruvate + NADH + H+ (R01513, EC 1.1.1.95). Catalysed by D-3-phosphoglycerate dehydrogenase / 2-oxoglutarate reductase: serA (CHE218_02280).
- L-Serine <=> Pyruvate. L-Serine <=> Pyruvate + Ammonia (R00220, EC 4.3.1.19). Catalysed by threonine dehydratase: ilvA (CHE218_00180).
- O-Phospho-L-serine <=> 3-Phosphonooxypyruvate. O-Phospho-L-serine + 2-Oxoglutarate <=> 3-Phosphonooxypyruvate + L-Glutamate (R04173, EC 2.6.1.52). Catalysed by phosphoserine aminotransferase: serC (CHE218_31890).
- 2-(2'-Methylthio)ethylmalic acid <=> 3-(2'-Methylthio)ethylmalic acid (R08620, EC 4.2.1.170). Catalysed by 3-isopropylmalate/(R)-2-methylmalate dehydratase large subunit: leuC.
- L-Homocysteine <=> L-Methionine. S-Methyl-L-methionine + L-Homocysteine <=> 2 L-Methionine (R11063, EC 2.1.1.10). Catalysed by homocysteine S-methyltransferase: mmuM (CHE218_27050).
- D-Glycerate <=> 2-Phospho-D-glycerate. D-Glycerate + ATP <=> 2-Phospho-D-glycerate + ADP (R08572, EC 2.7.1.165). Catalysed by glycerate 2-kinase: garK (CHE218_19950).
- 2-Phospho-D-glycerate <=> Phosphoenolpyruvate. 2-Phospho-D-glycerate <=> Phosphoenolpyruvate + H2O (R00658, EC 4.2.1.11). Catalysed by enolase 1/2/3: eno (CHE218_00100).
- Ammonia <=> L-Glutamine. L-Glutamine + H2O <=> L-Glutamate + Ammonia (R00256, EC 3.5.1.2, 6.3.5.5). Catalysed by glutaminase: CHE218_04530; carbamoyl-phosphate synthase large subunit: carB; carbamoyl-phosphate synthase small subunit: carA; phosphoribosylformylglycinamidine synthase subunit PurQ / glutaminase: purQ (CHE218_18330).
- L-Proline <=> (S)-1-Pyrroline-5-carboxylate. L-Proline + NAD+ <=> (S)-1-Pyrroline-5-carboxylate + NADH + H+ (R01248, EC 1.5.1.2). Catalysed by pyrroline-5-carboxylate reductase: proC (CHE218_27610).
- L-Proline <=> (S)-1-Pyrroline-5-carboxylate. L-Proline + NADP+ <=> (S)-1-Pyrroline-5-carboxylate + NADPH + H+ (R01251, EC 1.5.1.2). Catalysed by pyrroline-5-carboxylate reductase: proC.
- L-Proline <=> (S)-1-Pyrroline-5-carboxylate. L-Proline + Quinone <=> (S)-1-Pyrroline-5-carboxylate + Hydroquinone (R01253, EC 1.5.5.2). Catalysed by RHH-type transcriptional regulator, proline utilization regulon repressor / proline dehydrogenase / delta 1-pyrroline-5-carboxylate dehydrogenase: CHE218_24340, CHE218_28440.
- ATP + Glycerol <=> ADP + sn-Glycerol 3-phosphate (R00847, EC 2.7.1.30). Catalysed by glycerol kinase: glpK (CHE218_11020).
- ADP <=> ATP. ATP + NDP <=> ADP + Nucleoside triphosphate (R00331, EC 2.7.4.6). Catalysed by nucleoside-diphosphate kinase: ndk (CHE218_03890).
- L-Ornithine <=> L-Glutamate 5-semialdehyde. L-Ornithine + 2-Oxoglutarate <=> L-Glutamate 5-semialdehyde + L-Glutamate (R00667, EC 2.6.1.13). Catalysed by ornithine--oxo-acid transaminase: rocD (CHE218_24450).
- L-Glutamate 5-semialdehyde <=> L-Glutamyl 5-phosphate. L-Glutamate 5-semialdehyde + Orthophosphate + NADP+ <=> L-Glutamyl 5-phosphate + NADPH + H+ (R03313, EC 1.2.1.41). Catalysed by glutamate-5-semialdehyde dehydrogenase: CHE218_03970.
- N-Acetyl-L-glutamate 5-semialdehyde <=> N-Acetyl-L-glutamate 5-phosphate. N-Acetyl-L-glutamate 5-semialdehyde + Orthophosphate + NADP+ <=> N-Acetyl-L-glutamate 5-phosphate + NADPH + H+ (R03443, EC 1.2.1.38). Catalysed by N-acetyl-gamma-glutamyl-phosphate reductase: argC (CHE218_09760).
- L-Ornithine <=> L-Proline. L-Ornithine <=> L-Proline + Ammonia (R00671, EC 4.3.1.12). Catalysed by ornithine cyclodeaminase: CHE218_25840.
- D-Ribulose 5-phosphate <=> D-Xylulose 5-phosphate (R01529, EC 5.1.3.1). Catalysed by ribulose-phosphate 3-epimerase: rpe (CHE218_06120).
- D-Glyceraldehyde 3-phosphate <=> Glycerone phosphate (R01015, EC 5.3.1.1). Catalysed by triosephosphate isomerase (TIM): tpiA (CHE218_07440).
- D-Glyceraldehyde 3-phosphate <=> 3-Phospho-D-glyceroyl phosphate. D-Glyceraldehyde 3-phosphate + Orthophosphate + NAD+ <=> 3-Phospho-D-glyceroyl phosphate + NADH + H+ (R01061, EC 1.2.1.12). Catalysed by glyceraldehyde 3-phosphate dehydrogenase (phosphorylating): gap (CHE218_07460).
- D-Glyceraldehyde 3-phosphate + D-Fructose 6-phosphate <=> D-Erythrose 4-phosphate + D-Xylulose 5-phosphate. D-Fructose 6-phosphate + D-Glyceraldehyde 3-phosphate <=> D-Erythrose 4-phosphate + D-Xylulose 5-phosphate (R01067, EC 2.2.1.1). Catalysed by transketolase: tkt (CHE218_07290).
- D-Glyceraldehyde 3-phosphate + Sedoheptulose 7-phosphate <=> D-Xylulose 5-phosphate + D-Ribose 5-phosphate. Sedoheptulose 7-phosphate + D-Glyceraldehyde 3-phosphate <=> D-Ribose 5-phosphate + D-Xylulose 5-phosphate (R01641, EC 2.2.1.1). Catalysed by transketolase: tkt.
- D-Ribose 5-phosphate <=> D-Ribulose 5-phosphate (R01056, EC 5.3.1.6). Catalysed by ribose 5-phosphate isomerase B: CHE218_03520.
- D-Glyceraldehyde 3-phosphate + Sedoheptulose 7-phosphate <=> D-Erythrose 4-phosphate + D-Fructose 6-phosphate. Sedoheptulose 7-phosphate + D-Glyceraldehyde 3-phosphate <=> D-Erythrose 4-phosphate + D-Fructose 6-phosphate (R08575, EC 2.2.1.2). Catalysed by transaldolase: tal (CHE218_07300).
- D-Fructose 6-phosphate <=> D-Fructose 1,6-bisphosphate. D-Fructose 1,6-bisphosphate + H2O <=> D-Fructose 6-phosphate + Orthophosphate (R00762, EC 3.1.3.11). Catalysed by fructose-1,6-bisphosphatase II: glpX (CHE218_00390).
- 2-Oxoadipate <=> Glutaryl-CoA. 2-Oxoadipate + CoA + NAD+ <=> Glutaryl-CoA + CO2 + NADH + H+ (R01933, EC 1.2.1.-). Catalysed by dihydrolipoyl dehydrogenase: lpdA_1, lpdA_2.
- Indole <=> L-Tryptophan. L-Serine + Indole <=> L-Tryptophan + H2O (R00674, EC 4.2.1.20). Catalysed by tryptophan synthase alpha chain: trpA.
- L-Arginine <=> Urea + L-Ornithine. L-Arginine + H2O <=> L-Ornithine + Urea (R00551, EC 3.5.3.1). Catalysed by arginase: CHE218_11670, CHE218_19530.
- Agmatine <=> N-Carbamoylputrescine. Agmatine + H2O <=> N-Carbamoylputrescine + Ammonia (R01416, EC 3.5.3.12). Catalysed by agmatine deiminase: CHE218_17040.
- Propanoyl-CoA <=> (S)-Methylmalonyl-CoA. ATP + Propanoyl-CoA + HCO3- <=> ADP + Orthophosphate + (S)-Methylmalonyl-CoA (R01859, EC 6.4.1.3). Catalysed by acetyl-CoA/propionyl-CoA/long-chain acyl-CoA carboxylase, biotin carboxylase, biotin carboxyl carrier protein: CHE218_12790.
- Isocitrate <=> Oxalosuccinate. Isocitrate + NADP+ <=> Oxalosuccinate + NADPH + H+ (R01899, EC 1.1.1.42). Catalysed by isocitrate dehydrogenase: CHE218_13700.
- Oxalosuccinate <=> 2-Oxoglutarate. Oxalosuccinate <=> 2-Oxoglutarate + CO2 (R00268, EC 1.1.1.42). Catalysed by isocitrate dehydrogenase: CHE218_13700.
- (S)-Malate <=> Oxaloacetate. (S)-Malate + Quinone <=> Oxaloacetate + Hydroquinone (R00361, EC 1.1.5.4). Catalysed by malate dehydrogenase (quinone): CHE218_30630.
- (S)-Malate <=> Fumarate. (S)-Malate <=> Fumarate + H2O (R01082, EC 4.2.1.2). Catalysed by fumarate hydratase, class II: CHE218_00280.
- D-Glucose 1-phosphate <=> alpha-D-Glucose 6-phosphate (R00959, EC 5.4.2.2). Catalysed by phosphoglucomutase: pgm (CHE218_25620).
- beta-D-Glucose 6-phosphate <=> D-Glucono-1,5-lactone 6-phosphate. beta-D-Glucose 6-phosphate + NADP+ <=> D-Glucono-1,5-lactone 6-phosphate + NADPH + H+ (R02736, EC 1.1.1.363, 1.1.1.49). Catalysed by glucose-6-phosphate 1-dehydrogenase: zwf_1 (CHE218_07320), zwf_2 (CHE218_23060).
- D-Glucono-1,5-lactone 6-phosphate <=> 6-Phospho-D-gluconate. D-Glucono-1,5-lactone 6-phosphate + H2O <=> 6-Phospho-D-gluconate (R02035, EC 3.1.1.31). Catalysed by 6-phosphogluconolactonase: pgl (CHE218_07340).
- 6-Phospho-D-gluconate <=> D-Ribulose 5-phosphate. 6-Phospho-D-gluconate + NADP+ <=> D-Ribulose 5-phosphate + CO2 + NADPH + H+ (R01528, EC 1.1.1.44). Catalysed by 6-phosphogluconate dehydrogenase: gnd (CHE218_29730), gndA (CHE218_33710).
- 6-Phospho-D-gluconate <=> D-Ribulose 5-phosphate. 6-Phospho-D-gluconate + NAD+ <=> D-Ribulose 5-phosphate + CO2 + NADH + H+ (R10221, EC 1.1.1.343). Catalysed by 6-phosphogluconate dehydrogenase: gnd, gndA.
- beta-D-Glucose 6-phosphate <=> D-Glucono-1,5-lactone 6-phosphate. beta-D-Glucose 6-phosphate + NAD+ <=> D-Glucono-1,5-lactone 6-phosphate + NADH + H+ (R10907, EC 1.1.1.363). Catalysed by glucose-6-phosphate 1-dehydrogenase: zwf_1, zwf_2.
- D-Glucose 1-phosphate <=> D-Glucose 6-phosphate (R08639, EC 5.4.2.2). Catalysed by phosphoglucomutase: pgm.
- D-Glucose 6-phosphate <=> D-Glucose. ATP + D-Glucose <=> ADP + D-Glucose 6-phosphate (R00299, EC 2.7.1.2). Catalysed by glucokinase: CHE218_21460, CHE218_30290.
- D-Glucono-1,5-lactone <=> D-Gluconic acid. D-Glucono-1,5-lactone + H2O <=> D-Gluconic acid (R01519, EC 3.1.1.17). Catalysed by gluconolactonase: CHE218_20400.
- D-Glucose 6-phosphate <=> 1D-myo-Inositol 3-phosphate (R07324, EC 5.5.1.4). Catalysed by myo-inositol-1-phosphate synthase: CHE218_24960.
- Succinate <=> Succinyl-CoA. ATP + Succinate + CoA <=> ADP + Orthophosphate + Succinyl-CoA (R00405, EC 6.2.1.5). Catalysed by succinyl-CoA synthetase alpha subunit: sucD (CHE218_13970); succinyl-CoA synthetase beta subunit: sucC (CHE218_13980).
- Succinate <=> Fumarate. Quinone + Succinate <=> Hydroquinone + Fumarate (R02164, EC 1.3.5.1). Catalysed by succinate dehydrogenase flavoprotein subunit: sdhA (CHE218_13120); succinate dehydrogenase iron-sulfur subunit: CHE218_13130; succinate dehydrogenase cytochrome b subunit: sdhC (CHE218_13100); succinate dehydrogenase membrane anchor subunit: sdhD (CHE218_13110).
- L-Threonine <=> 2-Oxobutanoate. L-Threonine <=> 2-Oxobutanoate + Ammonia (R00996, EC 4.3.1.19). Catalysed by threonine dehydratase: ilvA.
- Penicillin <=> Penicilloic acid. Penicillin + H2O <=> Penicilloic acid (R06363, EC 3.5.2.6). Catalysed by beta-lactamase class A: CHE218_23280.
- Aminofructose 6-phosphate <=> Iminoerythrose 4-phosphate. Aminofructose 6-phosphate + D-Ribose 5-phosphate <=> Iminoerythrose 4-phosphate + Sedoheptulose 7-phosphate (R06590, EC 2.2.1.1). Catalysed by transketolase: tkt.
- IMP <=> 1-(5'-Phosphoribosyl)-5-formamido-4-imidazolecarboxamide. IMP + H2O <=> 1-(5'-Phosphoribosyl)-5-formamido-4-imidazolecarboxamide (R01127, EC 3.5.4.10). Catalysed by phosphoribosylaminoimidazolecarboxamide formyltransferase / IMP cyclohydrolase: purH (CHE218_13860).
- Xanthosine 5'-phosphate <=> Xanthine. Xanthosine 5'-phosphate + Diphosphate <=> Xanthine + 5-Phospho-alpha-D-ribose 1-diphosphate (R02142, EC 2.4.2.8). Catalysed by hypoxanthine phosphoribosyltransferase: hpt (CHE218_17350).
- 5-Phosphoribosylamine <=> 5-Phospho-alpha-D-ribose 1-diphosphate. 5-Phosphoribosylamine + Diphosphate + L-Glutamate <=> L-Glutamine + 5-Phospho-alpha-D-ribose 1-diphosphate + H2O (R01072, EC 2.4.2.14). Catalysed by amidophosphoribosyltransferase: purF (CHE218_18030).
- L-Leucine <=> 4-Methyl-2-oxopentanoate. L-Leucine + H2O + NAD+ <=> 4-Methyl-2-oxopentanoate + Ammonia + NADH + H+ (R01088, EC 1.4.1.9). Catalysed by leucine dehydrogenase: CHE218_32590.
- beta-D-Glucose <=> beta-D-Glucose 6-phosphate. ATP + beta-D-Glucose <=> ADP + beta-D-Glucose 6-phosphate (R01600, EC 2.7.1.2). Catalysed by glucokinase: CHE218_21460, CHE218_30290.
- alpha-D-Glucose <=> alpha-D-Glucose 6-phosphate. ATP + alpha-D-Glucose <=> ADP + alpha-D-Glucose 6-phosphate (R01786, EC 2.7.1.2). Catalysed by glucokinase: CHE218_21460, CHE218_30290.
- Prunasin <=> Mandelonitrile. Prunasin + H2O <=> Mandelonitrile + D-Glucose (R02558, EC 3.2.1.21). Catalysed by beta-glucosidase: CHE218_29070.
- Prunasin <=> Amygdalin. Prunasin + D-Glucose <=> Amygdalin + H2O (R02985, EC 3.2.1.21). Catalysed by beta-glucosidase: CHE218_29070.
- Links (S)-2-Methylbutanoyl-CoA and CoA. (S)-2-Methylbutanoyl-CoA + Enzyme N6-(dihydrolipoyl)lysine <=> CoA + [Dihydrolipoyllysine-residue (2-methylpropanoyl)transferase] S-(2-methylbutanoyl)dihydrolipoyllysine (R03174, EC 2.3.1.168). Catalysed by 2-oxoisovalerate dehydrogenase E2 component (dihydrolipoyl transacylase): CHE218_06870, CHE218_21780.
- 5-Phosphoribosylamine <=> 5'-Phosphoribosylglycinamide. ATP + 5-Phosphoribosylamine + Glycine <=> ADP + Orthophosphate + 5'-Phosphoribosylglycinamide (R04144, EC 6.3.4.13). Catalysed by phosphoribosylamine---glycine ligase: purD (CHE218_18150).
- 5'-Phosphoribosylglycinamide <=> 5'-Phosphoribosyl-N-formylglycinamide. 10-Formyltetrahydrofolate + 5'-Phosphoribosylglycinamide <=> Tetrahydrofolate + 5'-Phosphoribosyl-N-formylglycinamide (R04325, EC 2.1.2.2). Catalysed by phosphoribosylglycinamide formyltransferase 1: purN (CHE218_13870).
- 5'-Phosphoribosyl-N-formylglycinamide <=> 2-(Formamido)-N1-(5'-phosphoribosyl)acetamidine. ATP + 5'-Phosphoribosyl-N-formylglycinamide + L-Glutamine + H2O <=> ADP + Orthophosphate + 2-(Formamido)-N1-(5'-phosphoribosyl)acetamidine + L-Glutamate (R04463, EC 6.3.5.3). Catalysed by phosphoribosylformylglycinamidine synthase subunit PurS: purS (CHE218_18320); phosphoribosylformylglycinamidine synthase subunit PurQ / glutaminase: purQ; phosphoribosylformylglycinamidine synthase subunit PurL: purL (CHE218_19960).
- 2-(Formamido)-N1-(5'-phosphoribosyl)acetamidine <=> Aminoimidazole ribotide. ATP + 2-(Formamido)-N1-(5'-phosphoribosyl)acetamidine <=> ADP + Orthophosphate + Aminoimidazole ribotide (R04208, EC 6.3.3.1). Catalysed by phosphoribosylformylglycinamidine cyclo-ligase: purM (CHE218_18040).
- 5-Carboxyamino-1-(5-phospho-D-ribosyl)imidazole <=> 1-(5-Phospho-D-ribosyl)-5-amino-4-imidazolecarboxylate (R07405, EC 5.4.99.18). Catalysed by 5-(carboxyamino)imidazole ribonucleotide mutase: purE (CHE218_12660).
- 1-(5'-Phosphoribosyl)-5-amino-4-(N-succinocarboxamide)-imidazole <=> 1-(5'-Phosphoribosyl)-5-amino-4-imidazolecarboxamide. 1-(5'-Phosphoribosyl)-5-amino-4-(N-succinocarboxamide)-imidazole <=> Fumarate + 1-(5'-Phosphoribosyl)-5-amino-4-imidazolecarboxamide (R04559, EC 4.3.2.2). Catalysed by adenylosuccinate lyase: purB (CHE218_21720).
- 1-(5'-Phosphoribosyl)-5-amino-4-imidazolecarboxamide <=> 1-(5'-Phosphoribosyl)-5-formamido-4-imidazolecarboxamide. 10-Formyltetrahydrofolate + 1-(5'-Phosphoribosyl)-5-amino-4-imidazolecarboxamide <=> Tetrahydrofolate + 1-(5'-Phosphoribosyl)-5-formamido-4-imidazolecarboxamide (R04560, EC 2.1.2.3). Catalysed by phosphoribosylaminoimidazolecarboxamide formyltransferase / IMP cyclohydrolase: purH.
- Very-long-chain acyl-CoA <=> Very-long-chain alpha-carboxyacyl-CoA. ATP + Very-long-chain acyl-CoA + HCO3- <=> ADP + Orthophosphate + Very-long-chain alpha-carboxyacyl-CoA (R13256, EC 6.4.1.-). Catalysed by acetyl-CoA/propionyl-CoA/long-chain acyl-CoA carboxylase, biotin carboxylase, biotin carboxyl carrier protein: CHE218_12790.
- UDP-glucose <=> D-Glucose 1-phosphate. UTP + D-Glucose 1-phosphate <=> Diphosphate + UDP-glucose (R00289, EC 2.7.7.9). Catalysed by UTP--glucose-1-phosphate uridylyltransferase: galU (CHE218_32260).
- alpha,alpha'-Trehalose 6-phosphate <=> alpha,alpha-Trehalose. alpha,alpha'-Trehalose 6-phosphate + H2O <=> alpha,alpha-Trehalose + Orthophosphate (R02778, EC 3.1.3.12). Catalysed by trehalose 6-phosphate phosphatase: otsB (CHE218_02210).
- (S)-3-Methyl-2-oxopentanoic acid + Enzyme N6-(lipoyl)lysine <=> [Dihydrolipoyllysine-residue (2-methylpropanoyl)transferase] S-(2-methylbutanoyl)dihydrolipoyllysine + CO2 (R04225, EC 1.2.4.4). Catalysed by 2-oxoisovalerate dehydrogenase E1 component subunit alpha: pdhA (CHE218_06890), CHE218_21760; 2-oxoisovalerate dehydrogenase E1 component subunit beta: CHE218_06880, CHE218_21770.
- Enzyme N6-(dihydrolipoyl)lysine + NAD+ <=> Enzyme N6-(lipoyl)lysine + NADH + H+ (R07618, EC 1.8.1.4). Catalysed by dihydrolipoyl dehydrogenase: lpdA_1, lpdA_2.
- Sinigrin-6-phosphate + H2O <=> Allyl isothiocyanate + Sulfate + D-Glucose 6-phosphate (R13792, EC 3.2.1.86). Catalysed by 6-phospho-beta-glucosidase: CHE218_23910.

## Modules complete in this genome
- Valine/isoleucine biosynthesis, pyruvate => valine / 2-oxobutanoate => isoleucine (M00019)
- Cysteine biosynthesis, serine => cysteine (M00021)
- Shikimate pathway, phosphoenolpyruvate + erythrose-4P => chorismate (M00022)
- Histidine biosynthesis, PRPP => histidine (M00026)
- C5 isoprenoid biosynthesis, non-mevalonate pathway (M00096)
- Leucine biosynthesis, 2-oxoisovalerate => 2-oxoisocaproate (M00432)
- dTDP-L-Rha biosynthesis, Glc-1P => dTDP-L-Rha (M00793)
- Ornithine-ammonia cycle (M00978)
